metaCycRxns (SysBioChalmers/RAVEN): lipoxin biosynthesis
Organism: an organism or community that the file does not name
11 reactions.

1. 5delta-lipoxygenase (ARACHIDONATE-5-LIPOXYGENASE-RXN), EC 1.13.11.34
   Arachidonate + O2 -> (5S)-HpETE

2. (6E,8Z,11Z,14Z)-(5S)-5-hydroperoxyicosa-6,8,11,14-tetraenoate dehydratase (RXN-8647), EC 1.13.11.34
   (5S)-HpETE -> LTA4 + H2O

3. RXN-20577
   LTA4 + A(H2) + O2 -> an oxidized electron carrier + (5S,7E,9E,11Z,13E,15S)-15-hydroperoxy-5-hydroxyicosa-7,9,11,13-tetraenoate

4. RXN66-492
   (5S,7E,9E,11Z,13E,15S)-15-hydroperoxy-5-hydroxyicosa-7,9,11,13-tetraenoate -> LXB4
   Evidence: PMID 9112289

5. RXN66-486
   (5S,7E,9E,11Z,13E,15S)-15-hydroperoxy-5-hydroxyicosa-7,9,11,13-tetraenoate -> LXA4
   Evidence: PMID 9112289

6. Arachidonate:oxygen 15-oxidoreductase (ARACHIDONATE-15-LIPOXYGENASE-RXN), EC 1.13.11.33
   Arachidonate + O2 -> 15(S)-HPETE

7. RXN66-490
   15(S)-HPETE + A(H2) -> an oxidized electron carrier + 15(S)-HETE + H2O

8. RXN-20578, EC 1.13.11.34
   15(S)-HETE + O2 -> (5S)-hydroperoxy-(15S)-hydroxy-(6E,8Z,11Z,13E)-eicosatetraenoate

9. RXN-20579, EC 1.13.11.34
   (5S)-hydroperoxy-(15S)-hydroxy-(6E,8Z,11Z,13E)-eicosatetraenoate -> (7E,9E,11Z,13E,15S)-(5S,6S)-5,6-epoxyicosa-15-hydroxy-7,9,11,13-tetraenoate + H2O

10. RXN66-493
   (7E,9E,11Z,13E,15S)-(5S,6S)-5,6-epoxyicosa-15-hydroxy-7,9,11,13-tetraenoate + H2O -> LXB4

11. RXN66-491
   (7E,9E,11Z,13E,15S)-(5S,6S)-5,6-epoxyicosa-15-hydroxy-7,9,11,13-tetraenoate + H2O -> LXA4